Phosphatidate phosphatase LPIN1 (gene LPIN1, UniProt Q14693, HMDBP11805, locus 2p25.1); also called Lipin-1 (part 61 of 86)

Organism: Homo sapiens

Pathways
De Novo Triacylglycerol Biosynthesis TG(22:5(4Z,7Z,10Z,13Z,16Z)/18:2(9Z,12Z)/22:6(4Z,7Z,10Z,13Z,16Z,19Z)) (SMP25547); De Novo Triacylglycerol Biosynthesis TG(22:5(4Z,7Z,10Z,13Z,16Z)/18:3(6Z,9Z,12Z)/18:3(9Z,12Z,15Z)) (SMP25549); De Novo Triacylglycerol Biosynthesis TG(22:5(4Z,7Z,10Z,13Z,16Z)/18:3(6Z,9Z,12Z)/18:4(6Z,9Z,12Z,15Z)) (SMP25550); De Novo Triacylglycerol Biosynthesis TG(22:5(4Z,7Z,10Z,13Z,16Z)/18:3(6Z,9Z,12Z)/20:4(8Z,11Z,14Z,17Z)) (SMP25551); De Novo Triacylglycerol Biosynthesis TG(22:5(4Z,7Z,10Z,13Z,16Z)/18:3(6Z,9Z,12Z)/20:5(5Z,8Z,11Z,14Z,17Z)) (SMP25552); De Novo Triacylglycerol Biosynthesis TG(22:5(4Z,7Z,10Z,13Z,16Z)/18:3(6Z,9Z,12Z)/22:5(4Z,7Z,10Z,13Z,16Z)) (SMP25548); De Novo Triacylglycerol Biosynthesis TG(22:5(4Z,7Z,10Z,13Z,16Z)/18:3(6Z,9Z,12Z)/22:5(7Z,10Z,13Z,16Z,19Z)) (SMP25553); De Novo Triacylglycerol Biosynthesis TG(22:5(4Z,7Z,10Z,13Z,16Z)/18:3(6Z,9Z,12Z)/22:6(4Z,7Z,10Z,13Z,16Z,19Z)) (SMP25554); De Novo Triacylglycerol Biosynthesis TG(22:5(4Z,7Z,10Z,13Z,16Z)/18:3(9Z,12Z,15Z)/18:3(9Z,12Z,15Z)) (SMP25585); De Novo Triacylglycerol Biosynthesis TG(22:5(4Z,7Z,10Z,13Z,16Z)/18:3(9Z,12Z,15Z)/18:4(6Z,9Z,12Z,15Z)) (SMP25586); De Novo Triacylglycerol Biosynthesis TG(22:5(4Z,7Z,10Z,13Z,16Z)/18:3(9Z,12Z,15Z)/20:4(8Z,11Z,14Z,17Z)) (SMP25587); De Novo Triacylglycerol Biosynthesis TG(22:5(4Z,7Z,10Z,13Z,16Z)/18:3(9Z,12Z,15Z)/20:5(5Z,8Z,11Z,14Z,17Z)) (SMP25588); De Novo Triacylglycerol Biosynthesis TG(22:5(4Z,7Z,10Z,13Z,16Z)/18:3(9Z,12Z,15Z)/22:5(4Z,7Z,10Z,13Z,16Z)) (SMP25584); De Novo Triacylglycerol Biosynthesis TG(22:5(4Z,7Z,10Z,13Z,16Z)/18:3(9Z,12Z,15Z)/22:5(7Z,10Z,13Z,16Z,19Z)) (SMP25589); De Novo Triacylglycerol Biosynthesis TG(22:5(4Z,7Z,10Z,13Z,16Z)/18:3(9Z,12Z,15Z)/22:6(4Z,7Z,10Z,13Z,16Z,19Z)) (SMP25590); De Novo Triacylglycerol Biosynthesis TG(22:5(4Z,7Z,10Z,13Z,16Z)/18:4(6Z,9Z,12Z,15Z)/18:3(9Z,12Z,15Z)) (SMP25592); De Novo Triacylglycerol Biosynthesis TG(22:5(4Z,7Z,10Z,13Z,16Z)/18:4(6Z,9Z,12Z,15Z)/18:4(6Z,9Z,12Z,15Z)) (SMP25593); De Novo Triacylglycerol Biosynthesis TG(22:5(4Z,7Z,10Z,13Z,16Z)/18:4(6Z,9Z,12Z,15Z)/20:4(8Z,11Z,14Z,17Z)) (SMP25594); De Novo Triacylglycerol Biosynthesis TG(22:5(4Z,7Z,10Z,13Z,16Z)/18:4(6Z,9Z,12Z,15Z)/20:5(5Z,8Z,11Z,14Z,17Z)) (SMP25595); De Novo Triacylglycerol Biosynthesis TG(22:5(4Z,7Z,10Z,13Z,16Z)/18:4(6Z,9Z,12Z,15Z)/22:5(4Z,7Z,10Z,13Z,16Z)) (SMP25591); De Novo Triacylglycerol Biosynthesis TG(22:5(4Z,7Z,10Z,13Z,16Z)/18:4(6Z,9Z,12Z,15Z)/22:5(7Z,10Z,13Z,16Z,19Z)) (SMP25596); De Novo Triacylglycerol Biosynthesis TG(22:5(4Z,7Z,10Z,13Z,16Z)/18:4(6Z,9Z,12Z,15Z)/22:6(4Z,7Z,10Z,13Z,16Z,19Z)) (SMP25597); De Novo Triacylglycerol Biosynthesis TG(22:5(4Z,7Z,10Z,13Z,16Z)/20:0/18:3(9Z,12Z,15Z)) (SMP25465); De Novo Triacylglycerol Biosynthesis TG(22:5(4Z,7Z,10Z,13Z,16Z)/20:0/18:4(6Z,9Z,12Z,15Z)) (SMP25466); De Novo Triacylglycerol Biosynthesis TG(22:5(4Z,7Z,10Z,13Z,16Z)/20:0/20:4(8Z,11Z,14Z,17Z)) (SMP25467); De Novo Triacylglycerol Biosynthesis TG(22:5(4Z,7Z,10Z,13Z,16Z)/20:0/20:5(5Z,8Z,11Z,14Z,17Z)) (SMP25468); De Novo Triacylglycerol Biosynthesis TG(22:5(4Z,7Z,10Z,13Z,16Z)/20:0/22:5(4Z,7Z,10Z,13Z,16Z)) (SMP25464); De Novo Triacylglycerol Biosynthesis TG(22:5(4Z,7Z,10Z,13Z,16Z)/20:0/22:5(7Z,10Z,13Z,16Z,19Z)) (SMP25469); De Novo Triacylglycerol Biosynthesis TG(22:5(4Z,7Z,10Z,13Z,16Z)/20:0/22:6(4Z,7Z,10Z,13Z,16Z,19Z)) (SMP25470); De Novo Triacylglycerol Biosynthesis TG(22:5(4Z,7Z,10Z,13Z,16Z)/20:1(11Z)/18:3(9Z,12Z,15Z)) (SMP25514); De Novo Triacylglycerol Biosynthesis TG(22:5(4Z,7Z,10Z,13Z,16Z)/20:1(11Z)/18:4(6Z,9Z,12Z,15Z)) (SMP25515); De Novo Triacylglycerol Biosynthesis TG(22:5(4Z,7Z,10Z,13Z,16Z)/20:1(11Z)/20:4(8Z,11Z,14Z,17Z)) (SMP25516); De Novo Triacylglycerol Biosynthesis TG(22:5(4Z,7Z,10Z,13Z,16Z)/20:1(11Z)/20:5(5Z,8Z,11Z,14Z,17Z)) (SMP25517); De Novo Triacylglycerol Biosynthesis TG(22:5(4Z,7Z,10Z,13Z,16Z)/20:1(11Z)/22:5(4Z,7Z,10Z,13Z,16Z)) (SMP25513); De Novo Triacylglycerol Biosynthesis TG(22:5(4Z,7Z,10Z,13Z,16Z)/20:1(11Z)/22:5(7Z,10Z,13Z,16Z,19Z)) (SMP25518); De Novo Triacylglycerol Biosynthesis TG(22:5(4Z,7Z,10Z,13Z,16Z)/20:1(11Z)/22:6(4Z,7Z,10Z,13Z,16Z,19Z)) (SMP25519); De Novo Triacylglycerol Biosynthesis TG(22:5(4Z,7Z,10Z,13Z,16Z)/20:2(11Z,14Z)/18:3(9Z,12Z,15Z)) (SMP36947); De Novo Triacylglycerol Biosynthesis TG(22:5(4Z,7Z,10Z,13Z,16Z)/20:2(11Z,14Z)/18:4(6Z,9Z,12Z,15Z)) (SMP36948); De Novo Triacylglycerol Biosynthesis TG(22:5(4Z,7Z,10Z,13Z,16Z)/20:2(11Z,14Z)/20:4(8Z,11Z,14Z,17Z)) (SMP36949); De Novo Triacylglycerol Biosynthesis TG(22:5(4Z,7Z,10Z,13Z,16Z)/20:2(11Z,14Z)/20:5(5Z,8Z,11Z,14Z,17Z)) (SMP36950); De Novo Triacylglycerol Biosynthesis TG(22:5(4Z,7Z,10Z,13Z,16Z)/20:2(11Z,14Z)/22:5(4Z,7Z,10Z,13Z,16Z)) (SMP36951); De Novo Triacylglycerol Biosynthesis TG(22:5(4Z,7Z,10Z,13Z,16Z)/20:2(11Z,14Z)/22:5(7Z,10Z,13Z,16Z,19Z)) (SMP36952); De Novo Triacylglycerol Biosynthesis TG(22:5(4Z,7Z,10Z,13Z,16Z)/20:2(11Z,14Z)/22:6(4Z,7Z,10Z,13Z,16Z,19Z)) (SMP36953); De Novo Triacylglycerol Biosynthesis TG(22:5(4Z,7Z,10Z,13Z,16Z)/20:3(5Z,8Z,11Z)/18:3(9Z,12Z,15Z)) (SMP25521); De Novo Triacylglycerol Biosynthesis TG(22:5(4Z,7Z,10Z,13Z,16Z)/20:3(5Z,8Z,11Z)/18:4(6Z,9Z,12Z,15Z)) (SMP25522); De Novo Triacylglycerol Biosynthesis TG(22:5(4Z,7Z,10Z,13Z,16Z)/20:3(5Z,8Z,11Z)/20:4(8Z,11Z,14Z,17Z)) (SMP25523); De Novo Triacylglycerol Biosynthesis TG(22:5(4Z,7Z,10Z,13Z,16Z)/20:3(5Z,8Z,11Z)/20:5(5Z,8Z,11Z,14Z,17Z)) (SMP25524); De Novo Triacylglycerol Biosynthesis TG(22:5(4Z,7Z,10Z,13Z,16Z)/20:3(5Z,8Z,11Z)/22:5(4Z,7Z,10Z,13Z,16Z)) (SMP25520); De Novo Triacylglycerol Biosynthesis TG(22:5(4Z,7Z,10Z,13Z,16Z)/20:3(5Z,8Z,11Z)/22:5(7Z,10Z,13Z,16Z,19Z)) (SMP25525); De Novo Triacylglycerol Biosynthesis TG(22:5(4Z,7Z,10Z,13Z,16Z)/20:3(5Z,8Z,11Z)/22:6(4Z,7Z,10Z,13Z,16Z,19Z)) (SMP25526); De Novo Triacylglycerol Biosynthesis TG(22:5(4Z,7Z,10Z,13Z,16Z)/20:3(8Z,11Z,14Z)/18:3(9Z,12Z,15Z)) (SMP36954); De Novo Triacylglycerol Biosynthesis TG(22:5(4Z,7Z,10Z,13Z,16Z)/20:3(8Z,11Z,14Z)/18:4(6Z,9Z,12Z,15Z)) (SMP36955); De Novo Triacylglycerol Biosynthesis TG(22:5(4Z,7Z,10Z,13Z,16Z)/20:3(8Z,11Z,14Z)/20:4(8Z,11Z,14Z,17Z)) (SMP36956); De Novo Triacylglycerol Biosynthesis TG(22:5(4Z,7Z,10Z,13Z,16Z)/20:3(8Z,11Z,14Z)/20:5(5Z,8Z,11Z,14Z,17Z)) (SMP36957); De Novo Triacylglycerol Biosynthesis TG(22:5(4Z,7Z,10Z,13Z,16Z)/20:3(8Z,11Z,14Z)/22:5(4Z,7Z,10Z,13Z,16Z)) (SMP36958); De Novo Triacylglycerol Biosynthesis TG(22:5(4Z,7Z,10Z,13Z,16Z)/20:3(8Z,11Z,14Z)/22:5(7Z,10Z,13Z,16Z,19Z)) (SMP36959); De Novo Triacylglycerol Biosynthesis TG(22:5(4Z,7Z,10Z,13Z,16Z)/20:3(8Z,11Z,14Z)/22:6(4Z,7Z,10Z,13Z,16Z,19Z)) (SMP36960); De Novo Triacylglycerol Biosynthesis TG(22:5(4Z,7Z,10Z,13Z,16Z)/20:4(5Z,8Z,11Z,14Z)/18:3(9Z,12Z,15Z)) (SMP25556); De Novo Triacylglycerol Biosynthesis TG(22:5(4Z,7Z,10Z,13Z,16Z)/20:4(5Z,8Z,11Z,14Z)/18:4(6Z,9Z,12Z,15Z)) (SMP25557); De Novo Triacylglycerol Biosynthesis TG(22:5(4Z,7Z,10Z,13Z,16Z)/20:4(5Z,8Z,11Z,14Z)/20:4(8Z,11Z,14Z,17Z)) (SMP25558); De Novo Triacylglycerol Biosynthesis TG(22:5(4Z,7Z,10Z,13Z,16Z)/20:4(5Z,8Z,11Z,14Z)/20:5(5Z,8Z,11Z,14Z,17Z)) (SMP25559); De Novo Triacylglycerol Biosynthesis TG(22:5(4Z,7Z,10Z,13Z,16Z)/20:4(5Z,8Z,11Z,14Z)/22:5(4Z,7Z,10Z,13Z,16Z)) (SMP25555); De Novo Triacylglycerol Biosynthesis TG(22:5(4Z,7Z,10Z,13Z,16Z)/20:4(5Z,8Z,11Z,14Z)/22:5(7Z,10Z,13Z,16Z,19Z)) (SMP25560); De Novo Triacylglycerol Biosynthesis TG(22:5(4Z,7Z,10Z,13Z,16Z)/20:4(5Z,8Z,11Z,14Z)/22:6(4Z,7Z,10Z,13Z,16Z,19Z)) (SMP25561); De Novo Triacylglycerol Biosynthesis TG(22:5(4Z,7Z,10Z,13Z,16Z)/20:4(8Z,11Z,14Z,17Z)/18:3(9Z,12Z,15Z)) (SMP25599); De Novo Triacylglycerol Biosynthesis TG(22:5(4Z,7Z,10Z,13Z,16Z)/20:4(8Z,11Z,14Z,17Z)/18:4(6Z,9Z,12Z,15Z)) (SMP25600); De Novo Triacylglycerol Biosynthesis TG(22:5(4Z,7Z,10Z,13Z,16Z)/20:4(8Z,11Z,14Z,17Z)/20:4(8Z,11Z,14Z,17Z)) (SMP25601); De Novo Triacylglycerol Biosynthesis TG(22:5(4Z,7Z,10Z,13Z,16Z)/20:4(8Z,11Z,14Z,17Z)/20:5(5Z,8Z,11Z,14Z,17Z)) (SMP25602); De Novo Triacylglycerol Biosynthesis TG(22:5(4Z,7Z,10Z,13Z,16Z)/20:4(8Z,11Z,14Z,17Z)/22:5(4Z,7Z,10Z,13Z,16Z)) (SMP25598); De Novo Triacylglycerol Biosynthesis TG(22:5(4Z,7Z,10Z,13Z,16Z)/20:4(8Z,11Z,14Z,17Z)/22:5(7Z,10Z,13Z,16Z,19Z)) (SMP25603); De Novo Triacylglycerol Biosynthesis TG(22:5(4Z,7Z,10Z,13Z,16Z)/20:4(8Z,11Z,14Z,17Z)/22:6(4Z,7Z,10Z,13Z,16Z,19Z)) (SMP25604); De Novo Triacylglycerol Biosynthesis TG(22:5(4Z,7Z,10Z,13Z,16Z)/20:5(5Z,8Z,11Z,14Z,17Z)/18:3(9Z,12Z,15Z)) (SMP25606); De Novo Triacylglycerol Biosynthesis TG(22:5(4Z,7Z,10Z,13Z,16Z)/20:5(5Z,8Z,11Z,14Z,17Z)/18:4(6Z,9Z,12Z,15Z)) (SMP25607); De Novo Triacylglycerol Biosynthesis TG(22:5(4Z,7Z,10Z,13Z,16Z)/20:5(5Z,8Z,11Z,14Z,17Z)/20:4(8Z,11Z,14Z,17Z)) (SMP25608); De Novo Triacylglycerol Biosynthesis TG(22:5(4Z,7Z,10Z,13Z,16Z)/20:5(5Z,8Z,11Z,14Z,17Z)/20:5(5Z,8Z,11Z,14Z,17Z)) (SMP25609); De Novo Triacylglycerol Biosynthesis TG(22:5(4Z,7Z,10Z,13Z,16Z)/20:5(5Z,8Z,11Z,14Z,17Z)/22:5(4Z,7Z,10Z,13Z,16Z)) (SMP25605); De Novo Triacylglycerol Biosynthesis TG(22:5(4Z,7Z,10Z,13Z,16Z)/20:5(5Z,8Z,11Z,14Z,17Z)/22:5(7Z,10Z,13Z,16Z,19Z)) (SMP25610); De Novo Triacylglycerol Biosynthesis TG(22:5(4Z,7Z,10Z,13Z,16Z)/20:5(5Z,8Z,11Z,14Z,17Z)/22:6(4Z,7Z,10Z,13Z,16Z,19Z)) (SMP25611); De Novo Triacylglycerol Biosynthesis TG(22:5(4Z,7Z,10Z,13Z,16Z)/22:0/18:3(9Z,12Z,15Z)) (SMP25472); De Novo Triacylglycerol Biosynthesis TG(22:5(4Z,7Z,10Z,13Z,16Z)/22:0/18:4(6Z,9Z,12Z,15Z)) (SMP25473); De Novo Triacylglycerol Biosynthesis TG(22:5(4Z,7Z,10Z,13Z,16Z)/22:0/20:4(8Z,11Z,14Z,17Z)) (SMP25474); De Novo Triacylglycerol Biosynthesis TG(22:5(4Z,7Z,10Z,13Z,16Z)/22:0/20:5(5Z,8Z,11Z,14Z,17Z)) (SMP25475); De Novo Triacylglycerol Biosynthesis TG(22:5(4Z,7Z,10Z,13Z,16Z)/22:0/22:5(4Z,7Z,10Z,13Z,16Z)) (SMP25471); De Novo Triacylglycerol Biosynthesis TG(22:5(4Z,7Z,10Z,13Z,16Z)/22:0/22:5(7Z,10Z,13Z,16Z,19Z)) (SMP25476); De Novo Triacylglycerol Biosynthesis TG(22:5(4Z,7Z,10Z,13Z,16Z)/22:0/22:6(4Z,7Z,10Z,13Z,16Z,19Z)) (SMP25477); De Novo Triacylglycerol Biosynthesis TG(22:5(4Z,7Z,10Z,13Z,16Z)/22:1(13Z)/18:3(9Z,12Z,15Z)) (SMP25528); De Novo Triacylglycerol Biosynthesis TG(22:5(4Z,7Z,10Z,13Z,16Z)/22:1(13Z)/18:4(6Z,9Z,12Z,15Z)) (SMP25529); De Novo Triacylglycerol Biosynthesis TG(22:5(4Z,7Z,10Z,13Z,16Z)/22:1(13Z)/20:4(8Z,11Z,14Z,17Z)) (SMP25530); De Novo Triacylglycerol Biosynthesis TG(22:5(4Z,7Z,10Z,13Z,16Z)/22:1(13Z)/20:5(5Z,8Z,11Z,14Z,17Z)) (SMP25531); De Novo Triacylglycerol Biosynthesis TG(22:5(4Z,7Z,10Z,13Z,16Z)/22:1(13Z)/22:5(4Z,7Z,10Z,13Z,16Z)) (SMP25527); De Novo Triacylglycerol Biosynthesis TG(22:5(4Z,7Z,10Z,13Z,16Z)/22:1(13Z)/22:5(7Z,10Z,13Z,16Z,19Z)) (SMP25532); De Novo Triacylglycerol Biosynthesis TG(22:5(4Z,7Z,10Z,13Z,16Z)/22:1(13Z)/22:6(4Z,7Z,10Z,13Z,16Z,19Z)) (SMP25533); De Novo Triacylglycerol Biosynthesis TG(22:5(4Z,7Z,10Z,13Z,16Z)/22:2(13Z,16Z)/18:3(9Z,12Z,15Z)) (SMP25563); De Novo Triacylglycerol Biosynthesis TG(22:5(4Z,7Z,10Z,13Z,16Z)/22:2(13Z,16Z)/18:4(6Z,9Z,12Z,15Z)) (SMP25564); De Novo Triacylglycerol Biosynthesis TG(22:5(4Z,7Z,10Z,13Z,16Z)/22:2(13Z,16Z)/20:4(8Z,11Z,14Z,17Z)) (SMP25565); De Novo Triacylglycerol Biosynthesis TG(22:5(4Z,7Z,10Z,13Z,16Z)/22:2(13Z,16Z)/20:5(5Z,8Z,11Z,14Z,17Z)) (SMP25566); De Novo Triacylglycerol Biosynthesis TG(22:5(4Z,7Z,10Z,13Z,16Z)/22:2(13Z,16Z)/22:5(4Z,7Z,10Z,13Z,16Z)) (SMP25562); De Novo Triacylglycerol Biosynthesis TG(22:5(4Z,7Z,10Z,13Z,16Z)/22:2(13Z,16Z)/22:5(7Z,10Z,13Z,16Z,19Z)) (SMP25567); De Novo Triacylglycerol Biosynthesis TG(22:5(4Z,7Z,10Z,13Z,16Z)/22:2(13Z,16Z)/22:6(4Z,7Z,10Z,13Z,16Z,19Z)) (SMP25568); De Novo Triacylglycerol Biosynthesis TG(22:5(4Z,7Z,10Z,13Z,16Z)/22:4(7Z,10Z,13Z,16Z)/18:3(9Z,12Z,15Z)) (SMP25570); De Novo Triacylglycerol Biosynthesis TG(22:5(4Z,7Z,10Z,13Z,16Z)/22:4(7Z,10Z,13Z,16Z)/18:4(6Z,9Z,12Z,15Z)) (SMP25571); De Novo Triacylglycerol Biosynthesis TG(22:5(4Z,7Z,10Z,13Z,16Z)/22:4(7Z,10Z,13Z,16Z)/20:4(8Z,11Z,14Z,17Z)) (SMP25572); De Novo Triacylglycerol Biosynthesis TG(22:5(4Z,7Z,10Z,13Z,16Z)/22:4(7Z,10Z,13Z,16Z)/20:5(5Z,8Z,11Z,14Z,17Z)) (SMP25574); De Novo Triacylglycerol Biosynthesis TG(22:5(4Z,7Z,10Z,13Z,16Z)/22:4(7Z,10Z,13Z,16Z)/22:5(4Z,7Z,10Z,13Z,16Z)) (SMP25569); De Novo Triacylglycerol Biosynthesis TG(22:5(4Z,7Z,10Z,13Z,16Z)/22:4(7Z,10Z,13Z,16Z)/22:5(7Z,10Z,13Z,16Z,19Z)) (SMP25575); De Novo Triacylglycerol Biosynthesis TG(22:5(4Z,7Z,10Z,13Z,16Z)/22:4(7Z,10Z,13Z,16Z)/22:6(4Z,7Z,10Z,13Z,16Z,19Z)) (SMP25576); De Novo Triacylglycerol Biosynthesis TG(22:5(4Z,7Z,10Z,13Z,16Z)/22:5(4Z,7Z,10Z,13Z,16Z)/18:3(9Z,12Z,15Z)) (SMP25578); De Novo Triacylglycerol Biosynthesis TG(22:5(4Z,7Z,10Z,13Z,16Z)/22:5(4Z,7Z,10Z,13Z,16Z)/18:4(6Z,9Z,12Z,15Z)) (SMP25579); De Novo Triacylglycerol Biosynthesis TG(22:5(4Z,7Z,10Z,13Z,16Z)/22:5(4Z,7Z,10Z,13Z,16Z)/20:4(8Z,11Z,14Z,17Z)) (SMP25580); De Novo Triacylglycerol Biosynthesis TG(22:5(4Z,7Z,10Z,13Z,16Z)/22:5(4Z,7Z,10Z,13Z,16Z)/20:5(5Z,8Z,11Z,14Z,17Z)) (SMP25581); De Novo Triacylglycerol Biosynthesis TG(22:5(4Z,7Z,10Z,13Z,16Z)/22:5(4Z,7Z,10Z,13Z,16Z)/22:5(4Z,7Z,10Z,13Z,16Z)) (SMP25577); De Novo Triacylglycerol Biosynthesis TG(22:5(4Z,7Z,10Z,13Z,16Z)/22:5(4Z,7Z,10Z,13Z,16Z)/22:5(7Z,10Z,13Z,16Z,19Z)) (SMP25582); De Novo Triacylglycerol Biosynthesis TG(22:5(4Z,7Z,10Z,13Z,16Z)/22:5(4Z,7Z,10Z,13Z,16Z)/22:6(4Z,7Z,10Z,13Z,16Z,19Z)) (SMP25583); De Novo Triacylglycerol Biosynthesis TG(22:5(4Z,7Z,10Z,13Z,16Z)/22:5(7Z,10Z,13Z,16Z,19Z)/18:3(9Z,12Z,15Z)) (SMP25613); De Novo Triacylglycerol Biosynthesis TG(22:5(4Z,7Z,10Z,13Z,16Z)/22:5(7Z,10Z,13Z,16Z,19Z)/18:4(6Z,9Z,12Z,15Z)) (SMP25614); De Novo Triacylglycerol Biosynthesis TG(22:5(4Z,7Z,10Z,13Z,16Z)/22:5(7Z,10Z,13Z,16Z,19Z)/20:4(8Z,11Z,14Z,17Z)) (SMP25615); De Novo Triacylglycerol Biosynthesis TG(22:5(4Z,7Z,10Z,13Z,16Z)/22:5(7Z,10Z,13Z,16Z,19Z)/20:5(5Z,8Z,11Z,14Z,17Z)) (SMP25616); De Novo Triacylglycerol Biosynthesis TG(22:5(4Z,7Z,10Z,13Z,16Z)/22:5(7Z,10Z,13Z,16Z,19Z)/22:5(4Z,7Z,10Z,13Z,16Z)) (SMP25612); De Novo Triacylglycerol Biosynthesis TG(22:5(4Z,7Z,10Z,13Z,16Z)/22:5(7Z,10Z,13Z,16Z,19Z)/22:5(7Z,10Z,13Z,16Z,19Z)) (SMP25617); De Novo Triacylglycerol Biosynthesis TG(22:5(4Z,7Z,10Z,13Z,16Z)/22:5(7Z,10Z,13Z,16Z,19Z)/22:6(4Z,7Z,10Z,13Z,16Z,19Z)) (SMP25618); De Novo Triacylglycerol Biosynthesis TG(22:5(4Z,7Z,10Z,13Z,16Z)/22:6(4Z,7Z,10Z,13Z,16Z,19Z)/18:3(9Z,12Z,15Z)) (SMP25620); De Novo Triacylglycerol Biosynthesis TG(22:5(4Z,7Z,10Z,13Z,16Z)/22:6(4Z,7Z,10Z,13Z,16Z,19Z)/18:4(6Z,9Z,12Z,15Z)) (SMP25621); De Novo Triacylglycerol Biosynthesis TG(22:5(4Z,7Z,10Z,13Z,16Z)/22:6(4Z,7Z,10Z,13Z,16Z,19Z)/20:4(8Z,11Z,14Z,17Z)) (SMP25622); De Novo Triacylglycerol Biosynthesis TG(22:5(4Z,7Z,10Z,13Z,16Z)/22:6(4Z,7Z,10Z,13Z,16Z,19Z)/20:5(5Z,8Z,11Z,14Z,17Z)) (SMP25623); De Novo Triacylglycerol Biosynthesis TG(22:5(4Z,7Z,10Z,13Z,16Z)/22:6(4Z,7Z,10Z,13Z,16Z,19Z)/22:5(4Z,7Z,10Z,13Z,16Z)) (SMP25619); De Novo Triacylglycerol Biosynthesis TG(22:5(4Z,7Z,10Z,13Z,16Z)/22:6(4Z,7Z,10Z,13Z,16Z,19Z)/22:5(7Z,10Z,13Z,16Z,19Z)) (SMP25624); De Novo Triacylglycerol Biosynthesis TG(22:5(4Z,7Z,10Z,13Z,16Z)/22:6(4Z,7Z,10Z,13Z,16Z,19Z)/22:6(4Z,7Z,10Z,13Z,16Z,19Z)) (SMP25625); De Novo Triacylglycerol Biosynthesis TG(22:5(4Z,7Z,10Z,13Z,16Z)/24:0/18:3(9Z,12Z,15Z)) (SMP25479); De Novo Triacylglycerol Biosynthesis TG(22:5(4Z,7Z,10Z,13Z,16Z)/24:0/18:4(6Z,9Z,12Z,15Z)) (SMP25480); De Novo Triacylglycerol Biosynthesis TG(22:5(4Z,7Z,10Z,13Z,16Z)/24:0/20:4(8Z,11Z,14Z,17Z)) (SMP25481); De Novo Triacylglycerol Biosynthesis TG(22:5(4Z,7Z,10Z,13Z,16Z)/24:0/20:5(5Z,8Z,11Z,14Z,17Z)) (SMP25482); De Novo Triacylglycerol Biosynthesis TG(22:5(4Z,7Z,10Z,13Z,16Z)/24:0/22:5(4Z,7Z,10Z,13Z,16Z)) (SMP25478); De Novo Triacylglycerol Biosynthesis TG(22:5(4Z,7Z,10Z,13Z,16Z)/24:0/22:5(7Z,10Z,13Z,16Z,19Z)) (SMP25483); De Novo Triacylglycerol Biosynthesis TG(22:5(4Z,7Z,10Z,13Z,16Z)/24:0/22:6(4Z,7Z,10Z,13Z,16Z,19Z)) (SMP25484); De Novo Triacylglycerol Biosynthesis TG(22:5(4Z,7Z,10Z,13Z,16Z)/24:1(15Z)/18:3(9Z,12Z,15Z)) (SMP25535); De Novo Triacylglycerol Biosynthesis TG(22:5(4Z,7Z,10Z,13Z,16Z)/24:1(15Z)/18:4(6Z,9Z,12Z,15Z)) (SMP25536); De Novo Triacylglycerol Biosynthesis TG(22:5(4Z,7Z,10Z,13Z,16Z)/24:1(15Z)/20:4(8Z,11Z,14Z,17Z)) (SMP25537); De Novo Triacylglycerol Biosynthesis TG(22:5(4Z,7Z,10Z,13Z,16Z)/24:1(15Z)/20:5(5Z,8Z,11Z,14Z,17Z)) (SMP25538); De Novo Triacylglycerol Biosynthesis TG(22:5(4Z,7Z,10Z,13Z,16Z)/24:1(15Z)/22:5(4Z,7Z,10Z,13Z,16Z)) (SMP25534); De Novo Triacylglycerol Biosynthesis TG(22:5(4Z,7Z,10Z,13Z,16Z)/24:1(15Z)/22:5(7Z,10Z,13Z,16Z,19Z)) (SMP25539); De Novo Triacylglycerol Biosynthesis TG(22:5(4Z,7Z,10Z,13Z,16Z)/24:1(15Z)/22:6(4Z,7Z,10Z,13Z,16Z,19Z)) (SMP25540); De Novo Triacylglycerol Biosynthesis TG(22:5(7Z,10Z,13Z,16Z,19Z)/14:0/22:5(7Z,10Z,13Z,16Z,19Z)) (SMP26083); De Novo Triacylglycerol Biosynthesis TG(22:5(7Z,10Z,13Z,16Z,19Z)/14:0/22:6(4Z,7Z,10Z,13Z,16Z,19Z)) (SMP26084); De Novo Triacylglycerol Biosynthesis TG(22:5(7Z,10Z,13Z,16Z,19Z)/14:1(9Z)/22:5(7Z,10Z,13Z,16Z,19Z)) (SMP26095); De Novo Triacylglycerol Biosynthesis TG(22:5(7Z,10Z,13Z,16Z,19Z)/14:1(9Z)/22:6(4Z,7Z,10Z,13Z,16Z,19Z)) (SMP26096); De Novo Triacylglycerol Biosynthesis TG(22:5(7Z,10Z,13Z,16Z,19Z)/15:0/22:5(7Z,10Z,13Z,16Z,19Z)) (SMP26085); De Novo Triacylglycerol Biosynthesis TG(22:5(7Z,10Z,13Z,16Z,19Z)/15:0/22:6(4Z,7Z,10Z,13Z,16Z,19Z)) (SMP26086); De Novo Triacylglycerol Biosynthesis TG(22:5(7Z,10Z,13Z,16Z,19Z)/16:0/22:5(7Z,10Z,13Z,16Z,19Z)) (SMP16155); De Novo Triacylglycerol Biosynthesis TG(22:5(7Z,10Z,13Z,16Z,19Z)/16:0/22:6(4Z,7Z,10Z,13Z,16Z,19Z)) (SMP16156); De Novo Triacylglycerol Biosynthesis TG(22:5(7Z,10Z,13Z,16Z,19Z)/16:1(9Z)/22:5(7Z,10Z,13Z,16Z,19Z)) (SMP26097); De Novo Triacylglycerol Biosynthesis TG(22:5(7Z,10Z,13Z,16Z,19Z)/16:1(9Z)/22:6(4Z,7Z,10Z,13Z,16Z,19Z)) (SMP26098); De Novo Triacylglycerol Biosynthesis TG(22:5(7Z,10Z,13Z,16Z,19Z)/18:0/22:5(7Z,10Z,13Z,16Z,19Z)) (SMP26087); De Novo Triacylglycerol Biosynthesis TG(22:5(7Z,10Z,13Z,16Z,19Z)/18:0/22:6(4Z,7Z,10Z,13Z,16Z,19Z)) (SMP26088); De Novo Triacylglycerol Biosynthesis TG(22:5(7Z,10Z,13Z,16Z,19Z)/18:1(11Z)/22:5(7Z,10Z,13Z,16Z,19Z)) (SMP26099); De Novo Triacylglycerol Biosynthesis TG(22:5(7Z,10Z,13Z,16Z,19Z)/18:1(11Z)/22:6(4Z,7Z,10Z,13Z,16Z,19Z)) (SMP26100); De Novo Triacylglycerol Biosynthesis TG(22:5(7Z,10Z,13Z,16Z,19Z)/18:1(9Z)/22:5(7Z,10Z,13Z,16Z,19Z)) (SMP16157); De Novo Triacylglycerol Biosynthesis TG(22:5(7Z,10Z,13Z,16Z,19Z)/18:1(9Z)/22:6(4Z,7Z,10Z,13Z,16Z,19Z)) (SMP16158); De Novo Triacylglycerol Biosynthesis TG(22:5(7Z,10Z,13Z,16Z,19Z)/18:2(9Z,12Z)/22:5(7Z,10Z,13Z,16Z,19Z)) (SMP16159); De Novo Triacylglycerol Biosynthesis TG(22:5(7Z,10Z,13Z,16Z,19Z)/18:2(9Z,12Z)/22:6(4Z,7Z,10Z,13Z,16Z,19Z)) (SMP16160); De Novo Triacylglycerol Biosynthesis TG(22:5(7Z,10Z,13Z,16Z,19Z)/18:3(6Z,9Z,12Z)/22:5(7Z,10Z,13Z,16Z,19Z)) (SMP26109); De Novo Triacylglycerol Biosynthesis TG(22:5(7Z,10Z,13Z,16Z,19Z)/18:3(6Z,9Z,12Z)/22:6(4Z,7Z,10Z,13Z,16Z,19Z)) (SMP26110); De Novo Triacylglycerol Biosynthesis TG(22:5(7Z,10Z,13Z,16Z,19Z)/18:3(9Z,12Z,15Z)/22:5(7Z,10Z,13Z,16Z,19Z)) (SMP16161); De Novo Triacylglycerol Biosynthesis TG(22:5(7Z,10Z,13Z,16Z,19Z)/18:3(9Z,12Z,15Z)/22:6(4Z,7Z,10Z,13Z,16Z,19Z)) (SMP16162); De Novo Triacylglycerol Biosynthesis TG(22:5(7Z,10Z,13Z,16Z,19Z)/18:4(6Z,9Z,12Z,15Z)/22:5(7Z,10Z,13Z,16Z,19Z)) (SMP26117); De Novo Triacylglycerol Biosynthesis TG(22:5(7Z,10Z,13Z,16Z,19Z)/18:4(6Z,9Z,12Z,15Z)/22:6(4Z,7Z,10Z,13Z,16Z,19Z)) (SMP26118); De Novo Triacylglycerol Biosynthesis TG(22:5(7Z,10Z,13Z,16Z,19Z)/20:0/22:5(7Z,10Z,13Z,16Z,19Z)) (SMP26089); De Novo Triacylglycerol Biosynthesis TG(22:5(7Z,10Z,13Z,16Z,19Z)/20:0/22:6(4Z,7Z,10Z,13Z,16Z,19Z)) (SMP26090); De Novo Triacylglycerol Biosynthesis TG(22:5(7Z,10Z,13Z,16Z,19Z)/20:1(11Z)/22:5(7Z,10Z,13Z,16Z,19Z)) (SMP26101); De Novo Triacylglycerol Biosynthesis TG(22:5(7Z,10Z,13Z,16Z,19Z)/20:1(11Z)/22:6(4Z,7Z,10Z,13Z,16Z,19Z)) (SMP26102); De Novo Triacylglycerol Biosynthesis TG(22:5(7Z,10Z,13Z,16Z,19Z)/20:2(11Z,14Z)/22:5(7Z,10Z,13Z,16Z,19Z)) (SMP36961); De Novo Triacylglycerol Biosynthesis TG(22:5(7Z,10Z,13Z,16Z,19Z)/20:2(11Z,14Z)/22:6(4Z,7Z,10Z,13Z,16Z,19Z)) (SMP36962); De Novo Triacylglycerol Biosynthesis TG(22:5(7Z,10Z,13Z,16Z,19Z)/20:3(5Z,8Z,11Z)/22:5(7Z,10Z,13Z,16Z,19Z)) (SMP26103); De Novo Triacylglycerol Biosynthesis TG(22:5(7Z,10Z,13Z,16Z,19Z)/20:3(5Z,8Z,11Z)/22:6(4Z,7Z,10Z,13Z,16Z,19Z)) (SMP26104); De Novo Triacylglycerol Biosynthesis TG(22:5(7Z,10Z,13Z,16Z,19Z)/20:3(8Z,11Z,14Z)/22:5(7Z,10Z,13Z,16Z,19Z)) (SMP36963); De Novo Triacylglycerol Biosynthesis TG(22:5(7Z,10Z,13Z,16Z,19Z)/20:3(8Z,11Z,14Z)/22:6(4Z,7Z,10Z,13Z,16Z,19Z)) (SMP36964); De Novo Triacylglycerol Biosynthesis TG(22:5(7Z,10Z,13Z,16Z,19Z)/20:4(5Z,8Z,11Z,14Z)/22:5(7Z,10Z,13Z,16Z,19Z)) (SMP16163); De Novo Triacylglycerol Biosynthesis TG(22:5(7Z,10Z,13Z,16Z,19Z)/20:4(5Z,8Z,11Z,14Z)/22:6(4Z,7Z,10Z,13Z,16Z,19Z)) (SMP16164); De Novo Triacylglycerol Biosynthesis TG(22:5(7Z,10Z,13Z,16Z,19Z)/20:4(8Z,11Z,14Z,17Z)/22:5(7Z,10Z,13Z,16Z,19Z)) (SMP26119); De Novo Triacylglycerol Biosynthesis TG(22:5(7Z,10Z,13Z,16Z,19Z)/20:4(8Z,11Z,14Z,17Z)/22:6(4Z,7Z,10Z,13Z,16Z,19Z)) (SMP26120); De Novo Triacylglycerol Biosynthesis TG(22:5(7Z,10Z,13Z,16Z,19Z)/20:5(5Z,8Z,11Z,14Z,17Z)/22:5(7Z,10Z,13Z,16Z,19Z)) (SMP16165); De Novo Triacylglycerol Biosynthesis TG(22:5(7Z,10Z,13Z,16Z,19Z)/20:5(5Z,8Z,11Z,14Z,17Z)/22:6(4Z,7Z,10Z,13Z,16Z,19Z)) (SMP16166); De Novo Triacylglycerol Biosynthesis TG(22:5(7Z,10Z,13Z,16Z,19Z)/22:0/22:5(7Z,10Z,13Z,16Z,19Z)) (SMP26091); De Novo Triacylglycerol Biosynthesis TG(22:5(7Z,10Z,13Z,16Z,19Z)/22:0/22:6(4Z,7Z,10Z,13Z,16Z,19Z)) (SMP26092); De Novo Triacylglycerol Biosynthesis TG(22:5(7Z,10Z,13Z,16Z,19Z)/22:1(13Z)/22:5(7Z,10Z,13Z,16Z,19Z)) (SMP26105); De Novo Triacylglycerol Biosynthesis TG(22:5(7Z,10Z,13Z,16Z,19Z)/22:1(13Z)/22:6(4Z,7Z,10Z,13Z,16Z,19Z)) (SMP26106); De Novo Triacylglycerol Biosynthesis TG(22:5(7Z,10Z,13Z,16Z,19Z)/22:2(13Z,16Z)/22:5(7Z,10Z,13Z,16Z,19Z)) (SMP26111); De Novo Triacylglycerol Biosynthesis TG(22:5(7Z,10Z,13Z,16Z,19Z)/22:2(13Z,16Z)/22:6(4Z,7Z,10Z,13Z,16Z,19Z)) (SMP26112); De Novo Triacylglycerol Biosynthesis TG(22:5(7Z,10Z,13Z,16Z,19Z)/22:4(7Z,10Z,13Z,16Z)/22:5(7Z,10Z,13Z,16Z,19Z)) (SMP26113); De Novo Triacylglycerol Biosynthesis TG(22:5(7Z,10Z,13Z,16Z,19Z)/22:4(7Z,10Z,13Z,16Z)/22:6(4Z,7Z,10Z,13Z,16Z,19Z)) (SMP26114); De Novo Triacylglycerol Biosynthesis TG(22:5(7Z,10Z,13Z,16Z,19Z)/22:5(4Z,7Z,10Z,13Z,16Z)/22:5(7Z,10Z,13Z,16Z,19Z)) (SMP26115); De Novo Triacylglycerol Biosynthesis TG(22:5(7Z,10Z,13Z,16Z,19Z)/22:5(4Z,7Z,10Z,13Z,16Z)/22:6(4Z,7Z,10Z,13Z,16Z,19Z)) (SMP26116); De Novo Triacylglycerol Biosynthesis TG(22:5(7Z,10Z,13Z,16Z,19Z)/22:5(7Z,10Z,13Z,16Z,19Z)/22:5(7Z,10Z,13Z,16Z,19Z)) (SMP26121); De Novo Triacylglycerol Biosynthesis TG(22:5(7Z,10Z,13Z,16Z,19Z)/22:5(7Z,10Z,13Z,16Z,19Z)/22:6(4Z,7Z,10Z,13Z,16Z,19Z)) (SMP16167); De Novo Triacylglycerol Biosynthesis TG(22:5(7Z,10Z,13Z,16Z,19Z)/22:6(4Z,7Z,10Z,13Z,16Z,19Z)/22:5(7Z,10Z,13Z,16Z,19Z)) (SMP26122); De Novo Triacylglycerol Biosynthesis TG(22:5(7Z,10Z,13Z,16Z,19Z)/22:6(4Z,7Z,10Z,13Z,16Z,19Z)/22:6(4Z,7Z,10Z,13Z,16Z,19Z)) (SMP26123); De Novo Triacylglycerol Biosynthesis TG(22:5(7Z,10Z,13Z,16Z,19Z)/24:0/22:5(7Z,10Z,13Z,16Z,19Z)) (SMP26093); De Novo Triacylglycerol Biosynthesis TG(22:5(7Z,10Z,13Z,16Z,19Z)/24:0/22:6(4Z,7Z,10Z,13Z,16Z,19Z)) (SMP26094); De Novo Triacylglycerol Biosynthesis TG(22:5(7Z,10Z,13Z,16Z,19Z)/24:1(15Z)/22:5(7Z,10Z,13Z,16Z,19Z)) (SMP26107); De Novo Triacylglycerol Biosynthesis TG(22:5(7Z,10Z,13Z,16Z,19Z)/24:1(15Z)/22:6(4Z,7Z,10Z,13Z,16Z,19Z)) (SMP26108); De Novo Triacylglycerol Biosynthesis TG(22:6(4Z,7Z,10Z,13Z,16Z,19Z)/14:0/22:6(4Z,7Z,10Z,13Z,16Z,19Z)) (SMP26124)